Valine, leucine and isoleucine biosynthesis in an organism or community that the file does not name
Subsystem of bin37.mdl (vicru93/Community-scale-metabolic-modelling-in-AD), a genome-scale metabolic model of an organism or community that the file does not name. It holds 14 reactions and 26 genes.
The model file names no subsystems; reactions are grouped by the subsystem or pathway that their identifiers have in BiGG, VMH, KEGG or MetaCyc, so a group may be only a fragment of its pathway.

- NADP + 2,3-Dihydroxy-3-methylvalerate <=> NADPH + H+ + (R)-3-Hydroxy-3-methyl-2-oxopentanoate in the cytosol. (R)-2,3-Dihydroxy-3-methylpentanoate:NADP+ oxidoreductase (isomerizing) (EC 1.1.1.86), encoded by bin37.fa_assembly.RAST.CDS.2200 or (bin37.fa_assembly.RAST.CDS.2200_mRNA and bin37.fa_assembly.RAST.CDS.2200). KEGG R05068; MetaNetX MNXR134506, MNXR100905.
- 2-Aceto-2-hydroxybutanoate <=> (R)-3-Hydroxy-3-methyl-2-oxopentanoate in the cytosol. (S)-2-Aceto-2-hydroxybutanoate:NADP+ oxidoreductase (isomerizing) (EC 5.4.99.3, 1.1.1.86), encoded by bin37.fa_assembly.RAST.CDS.2200 or (bin37.fa_assembly.RAST.CDS.2200_mRNA and bin37.fa_assembly.RAST.CDS.2200). Rhea 25407; KEGG R05069; MetaNetX MNXR100903, MNXR134507.
- 3-Isopropylmalate <=> H2O + 2-Isopropylmaleate in the cytosol. 3-Isopropylmalate hydro-lyase (EC 4.2.1.33), encoded by bin37.fa_assembly.RAST.CDS.1657_mRNA and bin37.fa_assembly.RAST.CDS.2800_mRNA and bin37.fa_assembly.RAST.CDS.2800 and bin37.fa_assembly.RAST.CDS.231 and bin37.fa_assembly.RAST.CDS.1658_mRNA and bin37.fa_assembly.RAST.CDS.231_mRNA and bin37.fa_assembly.RAST.CDS.1658 and bin37.fa_assembly.RAST.CDS.1657. Rhea 10678; KEGG R04001; MetaNetX MNXR141683, MNXR100827.
- 2-Isopropylmalate <=> H2O + 2-Isopropylmaleate in the cytosol. 2-Isopropylmalate hydro-lyase (EC 4.2.1.33), encoded by (bin37.fa_assembly.RAST.CDS.2800_mRNA and bin37.fa_assembly.RAST.CDS.2800 and bin37.fa_assembly.RAST.CDS.231 and bin37.fa_assembly.RAST.CDS.1658_mRNA and bin37.fa_assembly.RAST.CDS.231_mRNA and bin37.fa_assembly.RAST.CDS.1658) or (bin37.fa_assembly.RAST.CDS.1657_mRNA and bin37.fa_assembly.RAST.CDS.1657). Rhea 16296; KEGG R03968; MetaNetX MNXR132709, MNXR100826.
- NAD + 3-Isopropylmalate <=> NADH + H+ + 2-isopropyl-3-oxosuccinate in the cytosol. 3-Isopropylmalate:NAD+ oxidoreductase (EC 1.1.1.85), encoded by bin37.fa_assembly.RAST.CDS.1659 and bin37.fa_assembly.RAST.CDS.1659_mRNA. Rhea 10895; KEGG R04426; MetaNetX MNXR142034, MNXR100878.
- H+ + 2-isopropyl-3-oxosuccinate => CO2 + 4MOP in the cytosol. 2-Oxo-4-methyl-3-carboxypentanoate decarboxylation, no gene assigned. Rhea 25079, 25081; KEGG R01652; MetaNetX MNXR102180.
- 2,3-Dihydroxy-3-methylvalerate => H2O + 3MOP in the cytosol. (R)-2,3-Dihydroxy-3-methylpentanoate hydro-lyase (EC 4.2.1.9), encoded by bin37.fa_assembly.RAST.CDS.701 and bin37.fa_assembly.RAST.CDS.701_mRNA. Rhea 27697, 27695; KEGG R05070; MetaNetX MNXR97359, MNXR134508.
- NADH + CO2 + 2-Oxobutyrate <=> NAD + D-erythro-3-Methylmalate in the cytosol. (2R,3S)-3-methylmalate:NAD+ oxidoreductase (EC 1.1.1.85), encoded by bin37.fa_assembly.RAST.CDS.1659 and bin37.fa_assembly.RAST.CDS.1659_mRNA. Rhea 32718; KEGG R00994; MetaNetX MNXR106779.
- NADP + 2,3-Dihydroxy-isovalerate <=> NADPH + H+ + 2-Oxo-3-hydroxyisovalerate in the cytosol. (R)-2,3-Dihydroxy-3-methylbutanoate:NADP+ oxidoreductase (isomerizing) (EC 1.1.1.86), encoded by bin37.fa_assembly.RAST.CDS.2200 or (bin37.fa_assembly.RAST.CDS.2200_mRNA and bin37.fa_assembly.RAST.CDS.2200). Rhea 31142; KEGG R04440; MetaNetX MNXR134439, MNXR100904.
- H2O + Pyruvate + Acetyl-CoA => CoA + H+ + D-Citramalate in the cytosol. rxn05109 (EC 2.3.1.182), encoded by bin37.fa_assembly.RAST.CDS.1816 and bin37.fa_assembly.RAST.CDS.1816_mRNA. Rhea 19048; KEGG R07399; MetaNetX MNXR111048.
- Pyruvate + H+ + 2-Oxobutyrate => CO2 + 2-Aceto-2-hydroxybutanoate in the cytosol. pyruvate:2-oxobutanoate acetaldehydetransferase (decarboxylating) (EC 2.2.1.6), encoded by bin37.fa_assembly.RAST.CDS.1818 and bin37.fa_assembly.RAST.CDS.1818_mRNA and bin37.fa_assembly.RAST.CDS.1817 and bin37.fa_assembly.RAST.CDS.1817_mRNA. Rhea 27655, 27657; KEGG R08648; MetaNetX MNXR135723, MNXR95260.
- 2 Pyruvate + H+ => CO2 + (2S)-2-hydroxy-2-methyl-3-oxobutanoate in the cytosol. pyruvate:pyruvate acetaldehydetransferase (decarboxylating) (EC 4.1.3.18, 2.2.1.6), encoded by bin37.fa_assembly.RAST.CDS.1818 and bin37.fa_assembly.RAST.CDS.1818_mRNA and bin37.fa_assembly.RAST.CDS.1817 and bin37.fa_assembly.RAST.CDS.1817_mRNA. Rhea 25252; KEGG R00226; MetaNetX MNXR95271.
- (2R)-2,3-dihydroxy-3-methylbutanoate => H2O + 3-Methyl-2-oxobutanoate in the cytosol. (R)-2,3-Dihydroxy-3-methylbutanoate hydro-lyase (EC 4.2.1.9), encoded by bin37.fa_assembly.RAST.CDS.701 and bin37.fa_assembly.RAST.CDS.701_mRNA. Rhea 24812; KEGG R04441; MetaNetX MNXR97358.
- H2O + Acetyl-CoA + 3-Methyl-2-oxobutanoate => CoA + H+ + 2-Isopropylmalate in the cytosol. acetyl-CoA:3-methyl-2-oxobutanoate C-acetyltransferase (thioester-hydrolysing, carboxymethyl-forming) (EC 4.1.3.12, 2.3.3.13), encoded by bin37.fa_assembly.RAST.CDS.849_mRNA and bin37.fa_assembly.RAST.CDS.1434 and bin37.fa_assembly.RAST.CDS.1916 and bin37.fa_assembly.RAST.CDS.1434_mRNA and bin37.fa_assembly.RAST.CDS.849 and bin37.fa_assembly.RAST.CDS.1916_mRNA. Rhea 21525, 21527; KEGG R01213; MetaNetX MNXR100879, MNXR132738.

Genes: bin37.fa_assembly.RAST.CDS.849_mRNA, bin37.fa_assembly.RAST.CDS.1434, bin37.fa_assembly.RAST.CDS.1916, bin37.fa_assembly.RAST.CDS.1434_mRNA, bin37.fa_assembly.RAST.CDS.849, bin37.fa_assembly.RAST.CDS.1916_mRNA, bin37.fa_assembly.RAST.CDS.2200, bin37.fa_assembly.RAST.CDS.2200_mRNA, bin37.fa_assembly.RAST.CDS.1657_mRNA, bin37.fa_assembly.RAST.CDS.2800_mRNA, bin37.fa_assembly.RAST.CDS.2800, bin37.fa_assembly.RAST.CDS.231, bin37.fa_assembly.RAST.CDS.1658_mRNA, bin37.fa_assembly.RAST.CDS.231_mRNA, bin37.fa_assembly.RAST.CDS.1658, bin37.fa_assembly.RAST.CDS.1657, bin37.fa_assembly.RAST.CDS.1659, bin37.fa_assembly.RAST.CDS.1659_mRNA, bin37.fa_assembly.RAST.CDS.701, bin37.fa_assembly.RAST.CDS.701_mRNA, bin37.fa_assembly.RAST.CDS.1816, bin37.fa_assembly.RAST.CDS.1816_mRNA, bin37.fa_assembly.RAST.CDS.1818, bin37.fa_assembly.RAST.CDS.1818_mRNA, bin37.fa_assembly.RAST.CDS.1817, bin37.fa_assembly.RAST.CDS.1817_mRNA